One subsystem of Bifidobacterium_asteroides_PRL2011GF (mSoraya/microbial_interactions), a genome-scale metabolic model of Bifidobacterium asteroides PRL2011: 10 reactions and 10 genes.
The model file names no subsystems; reactions are grouped by the subsystem or pathway that their identifiers have in BiGG, VMH, KEGG or MetaCyc, so a group may be only a fragment of its pathway.

1. Phosphoribosylpyrophosphate synthetase, EC 2.7.6.1
   ATP + Alpha-D-Ribose 5-phosphate <=> AMP + H+ + 5-Phospho-alpha-D-ribose 1-diphosphate  (cytosol)
   Genes: WP_029676331.1

2. ATP phosphoribosyltransferase, EC 2.4.2.17
   ATP + 5-Phospho-alpha-D-ribose 1-diphosphate => Diphosphate + 1-(5-Phosphoribosyl)-ATP  (cytosol)
   Genes: WP_015021761.1

3. Phosphoribosyl-ATP pyrophosphatase, EC 3.6.1.31
   H2O + 1-(5-Phosphoribosyl)-ATP => H+ + Diphosphate + 1-(5-Phosphoribosyl)-AMP  (cytosol)
   Genes: WP_015021760.1

4. Phosphoribosyl-AMP cyclohydrolase, EC 3.5.4.19
   H2O + 1-(5-Phosphoribosyl)-AMP => 1-(5-Phosphoribosyl)-5-[(5-phosphoribosylamino)methylideneamino]imidazole-4-carboxamide  (cytosol)
   Genes: WP_015021755.1

5. 1-(5-phosphoribosyl)-5-[(5-phosphoribosylamino)methylideneamino)imidazole-4-carboxamide isomerase, EC 5.3.1.16
   1-(5-Phosphoribosyl)-5-[(5-phosphoribosylamino)methylideneamino]imidazole-4-carboxamide <=> 5-[(5-phospho-1-deoxyribulos-1-ylamino)methylideneamino]-1-(5-phosphoribosyl)imidazole-4-carboxamide  (cytosol)
   Genes: WP_015021546.1

6. Imidazole-glycerol-3-phosphate synthase, EC 4.1.3.-
   L-Glutamine + 5-[(5-phospho-1-deoxyribulos-1-ylamino)methylideneamino]-1-(5-phosphoribosyl)imidazole-4-carboxamide => 5-Amino-1-(5-Phospho-D-ribosyl)imidazole-4-carboxamide + D-erythro-1-(Imidazol-4-yl)glycerol 3-phosphate + L-Glutamate + H+  (cytosol)
   Genes: WP_015021754.1

7. Imidazoleglycerol-phosphate dehydratase, EC 4.2.1.19
   D-erythro-1-(Imidazol-4-yl)glycerol 3-phosphate => H2O + 3-(Imidazol-4-yl)-2-oxopropyl phosphate  (cytosol)
   Genes: WP_015021543.1

8. Histidinol-phosphate transaminase, EC 2.6.1.9
   L-Glutamate + 3-(Imidazol-4-yl)-2-oxopropyl phosphate => 2-Oxoglutarate + L-Histidinol phosphate  (cytosol)
   Genes: WP_015021542.1 or WP_033511833.1

9. Histidinol-phosphatase, EC 3.1.3.15
   H2O + L-Histidinol phosphate => L-Histidinol + Phosphate  (cytosol)

10. Histidinol dehydrogenase, EC 1.1.1.23
   H2O + L-Histidinol + 2 Nicotinamide adenine dinucleotide => 3 H+ + L-Histidine + 2 Nicotinamide adenine dinucleotide - reduced  (cytosol)
   Genes: WP_033510976.1

Subsystem: Histidine metabolism